AGORA2 Pseudomonas putida W619: Biotin metabolism
Organism: Pseudomonas putida W619
15 reactions and 9 genes.
Reactions are grouped by the subsystem they have in other AGORA2 strains.

- L-alanine + H+ + Pimeloyl-CoA <=> 8-Amino-7-oxononanoate + CO2 + CoA in the cytoplasm. 8-amino-7-oxononanoate synthase (EC 2.3.1.47), no gene assigned.
- 8-Amino-7-oxononanoate + S-Adenosyl-L-methionine <=> S-Adenosyl-4-methylthio-2-oxobutanoate + 7,8-Diaminononanoate in the cytoplasm. adenosylmethionine-8-amino-7-oxononanoate transaminase (EC 2.6.1.62), encoded by 390235.5.285.peg or 390235.5.2891.peg or 390235.5.488.peg.
- ATP + CO2 + 7,8-Diaminononanoate => ADP + Dethiobiotin + 3 H+ + phosphate in the cytoplasm. dethiobiotin synthase (EC 6.3.3.3), encoded by 390235.5.4868.peg.
- S-Adenosyl-L-methionine + Dethiobiotin + Sulfur => Biotin + 5-Deoxyadenosine + H+ + L-methionine in the cytoplasm. Biotin synthase (EC 2.8.1.6), encoded by 390235.5.4872.peg.
- Holocarboxylase (biotin covalent bound to Lys residue of apoC) + ATP + Bicarbonate => ADP + Carboxybiotin-carboxyl-carrier protein + H+ + phosphate in the cytoplasm. biotin-carboxyl-carrier-protein:carbon-dioxide ligase (ADP-forming), encoded by PPUTW619_RS23315 and unknown gene and PPUTW619_RS24135 and PPUTW619_RS23310.
- S-Adenosyl-L-methionine + Malonyl-CoA => S-Adenosyl-L-homocysteine + Malonyl-CoA methyl ester in the cytoplasm. Malonyl-CoA methyltransferase BioC (EC 2.1.1.197), no gene assigned.
- H+ + Malonyl-[acyl-carrier protein] + Malonyl-CoA methyl ester => 3-ketoglutaryl-ACP methyl ester + CO2 + CoA in the cytoplasm. Malonyl-CoA condensation catalyzed by FabH, no gene assigned.
- 3-ketoglutaryl-ACP methyl ester + H+ + NADPH => 3-hydroxyglutaryl-ACP methyl ester + NADP+ in the cytoplasm. 3-ketoacyl-ACP-reductase (FabG), no gene assigned.
- 3-hydroxyglutaryl-ACP methyl ester => Enoylglutaryl-ACP methyl ester + H2O in the cytoplasm. 3-hydroxyacyl-ACP-dehydratase (FabZ), no gene assigned.
- Enoylglutaryl-ACP methyl ester + H+ + NADPH => Glutaryl-ACP methyl ester + NADP+ in the cytoplasm. Enoyl-ACP-reductase (FabI), no gene assigned.
- Glutaryl-ACP methyl ester + H+ + Malonyl-[acyl-carrier protein] => 3-ketopimeloyl-ACP methyl ester + acyl carrier protein + CO2 in the cytoplasm. Glutaryl-ACP condensation catalyzed by FabB or FabF, no gene assigned.
- 3-ketopimeloyl-ACP methyl ester + H+ + NADPH => 3-hydroxypimeloyl-ACP methyl ester + NADP+ in the cytoplasm. 3-ketoacyl-ACP-reductase (FabG), no gene assigned.
- 3-hydroxypimeloyl-ACP methyl ester => Enoylpimeloyl-ACP methyl ester + H2O in the cytoplasm. 3-hydroxyacyl-ACP-dehydratase (FabZ), no gene assigned.
- Enoylpimeloyl-ACP methyl ester + H+ + NADPH => NADP+ + Pimeloyl-ACP methyl ester in the cytoplasm. Enoyl-ACP-reductase (FabI), no gene assigned.
- H2O + Pimeloyl-ACP methyl ester => H+ + methanol + Pimeloyl-ACP in the cytoplasm. Cleavage of ester from pimeloyl-ACP methyl ester (BioH) (EC 3.1.1.85), encoded by 390235.5.4870_4.peg.

Genes: 390235.5.285.peg, 390235.5.2891.peg, 390235.5.488.peg, PPUTW619_RS23315, PPUTW619_RS24135, PPUTW619_RS23310, 390235.5.4872.peg, 390235.5.4868.peg, 390235.5.4870_4.peg